Path2Models BMID000000141959: Lipoic acid metabolism
Organism: Hyphomonas neptunium (strain ATCC 15444)
4 reactions and 2 genes.
The model assigns no subsystems; reactions are grouped by the KEGG pathway of their KEGG reaction, so a group may be only a fragment of its pathway. Arrows are two-way because the pipeline did not curate directions.

1. protein N6-(octanoyl)lysine:sulfur sulfurtransferase (MNXR60506_i), EC 2.8.1.8
   2 5'-deoxyadenosine + 2 L-methionine zwitterion + a [lipoyl-carrier protein] N6-lipoyl-L-lysine <=> 2 S-adenosyl-L-methionine + Protein N6-(octanoyl)lysine + 2 a sulfur acceptor  (intracellular)
   Genes: HNE_2021
   KEGG R07767

2. octanoyl-[acp]:protein N6-octanoyltransferase (MNXR48828_i), EC 2.3.1.181
   apoprotein + octanoyl-[acyl-carrier protein] <=> Protein N6-(octanoyl)lysine + holo-[acyl-carrier protein]  (intracellular)
   Genes: HNE_1062
   KEGG R07766

3. lipoyl-[acp]:protein N6-lipoyltransferase (MNXR60508_i), EC 2.3.1.181
   holo-[acyl-carrier protein] + a [lipoyl-carrier protein] N6-lipoyl-L-lysine <=> Lipoyl-[acp] + apoprotein  (intracellular)
   Genes: HNE_1062
   KEGG R07769

4. octanoyl-[acp]:sulfur sulfurtransferase (MNXR60507_i), EC 2.8.1.8
   2 5'-deoxyadenosine + 2 L-methionine zwitterion + Lipoyl-[acp] <=> 2 S-adenosyl-L-methionine + 2 a sulfur acceptor + octanoyl-[acyl-carrier protein]  (intracellular)
   Genes: HNE_2021
   KEGG R07768

Genes: HNE_2021, HNE_1062